Nicotinate and nicotinamide metabolism in Rickettsia rickettsii str. Hauke
Subsystem of Path2Models BMID000000140634, a genome-scale metabolic model of Rickettsia rickettsii str. Hauke. It holds 2 reactions and 4 genes.
The model assigns no subsystems; reactions are grouped by the KEGG pathway of their KEGG reaction, so a group may be only a fragment of its pathway. Arrows are two-way because the pipeline did not curate directions.

1. ATP:NAD+ 2'-phosphotransferase, EC 2.7.1.23
   H(+) + NADP(+) + ADP <-> ATP + NAD(+)  (intracellular)
   Genes: RPM_03435 or RPM_00625 or RPM_07315 or RPM_07320

2. NADPH:NAD+ oxidoreductase, EC 1.6.1.1, 1.6.1.2
   NADPH + NAD(+) <-> NADH(2-) + NADP(+)  (intracellular)
   Genes: RPM_00625 or RPM_07315 or RPM_07320 or RPM_03435